A KEGG organism pathway
Organism: Pseudomonas aeruginosa DK2 (Prokaryotes > Bacteria > other Gammaproteobacteria > Pseudomonas)
The steps and any description are KEGG's general ones. This genome's genes are matched to them by orthology.

## Reaction sequence 1
Step 1: Pyruvate + Thiamin diphosphate => 2-(alpha-Hydroxyethyl)thiamine diphosphate. Pyruvate + Thiamin diphosphate <=> 2-(alpha-Hydroxyethyl)thiamine diphosphate + CO2 (R00014, EC 1.2.4.1). Catalysed by pyruvate dehydrogenase E1 component: aceE (PADK2_26570).
Step 2: 2-(alpha-Hydroxyethyl)thiamine diphosphate + Enzyme N6-(lipoyl)lysine <=> [Dihydrolipoyllysine-residue acetyltransferase] S-acetyldihydrolipoyllysine + Thiamin diphosphate (R03270, EC 1.2.4.1). Catalysed by pyruvate dehydrogenase E1 component: aceE.
Step 3: [Dihydrolipoyllysine-residue acetyltransferase] S-acetyldihydrolipoyllysine => Acetyl-CoA + Enzyme N6-(dihydrolipoyl)lysine. Acetyl-CoA + Enzyme N6-(dihydrolipoyl)lysine <=> CoA + [Dihydrolipoyllysine-residue acetyltransferase] S-acetyldihydrolipoyllysine (R02569, EC 2.3.1.12). Catalysed by pyruvate dehydrogenase E2 component (dihydrolipoyllysine-residue acetyltransferase): PADK2_26575.
- Alternative to steps 1-3: Pyruvate => Acetyl-CoA. Pyruvate + CoA + NAD+ <=> Acetyl-CoA + CO2 + NADH + H+ (R00209, EC 1.2.1.104). Catalysed by pyruvate dehydrogenase E1 component: aceE; dihydrolipoyl dehydrogenase: PADK2_14025, PADK2_17770, PADK2_25630; pyruvate dehydrogenase E2 component (dihydrolipoyllysine-residue acetyltransferase): PADK2_26575.
Step 4: Enzyme N6-(dihydrolipoyl)lysine <=> Enzyme N6-(lipoyl)lysine. Enzyme N6-(dihydrolipoyl)lysine + NAD+ <=> Enzyme N6-(lipoyl)lysine + NADH + H+ (R07618, EC 1.8.1.4). Catalysed by dihydrolipoyl dehydrogenase: PADK2_14025, PADK2_17770, PADK2_25630.

## Reaction sequence 2
Step 1: Glycine + Lipoylprotein <=> [Protein]-S8-aminomethyldihydrolipoyllysine + CO2 (R03425, EC 1.4.4.2). Catalysed by glycine cleavage system P protein (glycine dehydrogenase): PADK2_12990, PADK2_27585.
Step 2: [Protein]-S8-aminomethyldihydrolipoyllysine + Tetrahydrofolate <=> Dihydrolipoylprotein + 5,10-Methylenetetrahydrofolate + Ammonia (R04125, EC 2.1.2.10). Catalysed by glycine cleavage system T protein (aminomethyltransferase): PADK2_13005, gcvT (PADK2_27595).
Step 3: Dihydrolipoylprotein <=> Lipoylprotein. Dihydrolipoylprotein + NAD+ <=> Lipoylprotein + NADH + H+ (R03815, EC 1.8.1.4). Catalysed by dihydrolipoyl dehydrogenase: PADK2_14025, PADK2_17770, PADK2_25630.
Step 4: From the substrate of step 2: Glycine + Tetrahydrofolate => Ammonia + 5,10-Methylenetetrahydrofolate. Glycine + Tetrahydrofolate + NAD+ <=> 5,10-Methylenetetrahydrofolate + Ammonia + CO2 + NADH + H+ (R01221, EC 1.4.1.27). Catalysed by glycine cleavage system P protein (glycine dehydrogenase): PADK2_12990, PADK2_27585; dihydrolipoyl dehydrogenase: PADK2_14025, PADK2_17770, PADK2_25630; glycine cleavage system T protein (aminomethyltransferase): PADK2_13005, gcvT; glycine cleavage system H protein: PADK2_12985, PADK2_25455, PADK2_27590.

## Reaction sequence 3 (genes listed for only part of it)
Step 1: Octanoyl-[acp] => [Lipoyl-carrier protein E2]-N6-octanoyl-L-lysine. Reaction R12427. No gene is listed for this step.
Step 2: [Lipoyl-carrier protein E2]-N6-octanoyl-L-lysine => Enzyme N6-(dihydrolipoyl)lysine. [Lipoyl-carrier protein E2]-N6-octanoyl-L-lysine + [Fe-S] cluster scaffold protein carrying a [4Fe-4S]2+ cluster + 2 S-Adenosyl-L-methionine + 2 Reduced [2Fe-2S] ferredoxin + 8 H+ <=> Enzyme N6-(dihydrolipoyl)lysine + [Fe-S] cluster scaffold protein + 2 Hydrogen sulfide + 4 Fe2+ + 2 L-Methionine + 2 5'-Deoxyadenosine + 2 Oxidized [2Fe-2S] ferredoxin (R12423, EC 2.8.1.8). Catalysed by lipoyl synthase: PADK2_04345.
Step 3: From the substrate of step 1: Octanoyl-[acp] => [Glycine cleavage system H]-N6-octanoyl-L-lysine. Reaction R12428. No gene is listed for this step.
Step 4: [Glycine cleavage system H]-N6-octanoyl-L-lysine => Dihydrolipoylprotein. [Glycine cleavage system H]-N6-octanoyl-L-lysine + [Fe-S] cluster scaffold protein carrying a [4Fe-4S]2+ cluster + 2 S-Adenosyl-L-methionine + 2 Reduced [2Fe-2S] ferredoxin + 8 H+ <=> Dihydrolipoylprotein + [Fe-S] cluster scaffold protein + 2 Hydrogen sulfide + 4 Fe2+ + 2 L-Methionine + 2 5'-Deoxyadenosine + 2 Oxidized [2Fe-2S] ferredoxin (R12424, EC 2.8.1.8). Catalysed by lipoyl synthase: PADK2_04345.

## Further reactions
- Links Enzyme N6-(dihydrolipoyl)lysine + 2-Methylpropanoyl-CoA and [Dihydrolipoyllysine-residue (2-methylpropanoyl)transferase] S-(2-methylpropanoyl)dihydrolipoyllysine. 2-Methylpropanoyl-CoA + Enzyme N6-(dihydrolipoyl)lysine <=> CoA + [Dihydrolipoyllysine-residue (2-methylpropanoyl)transferase] S-(2-methylpropanoyl)dihydrolipoyllysine (R02662, EC 2.3.1.168). Catalysed by 2-oxoisovalerate dehydrogenase E2 component (dihydrolipoyl transacylase): PADK2_07185, PADK2_14030.
- Links Enzyme N6-(dihydrolipoyl)lysine + (S)-2-Methylbutanoyl-CoA and [Dihydrolipoyllysine-residue (2-methylpropanoyl)transferase] S-(2-methylbutanoyl)dihydrolipoyllysine. (S)-2-Methylbutanoyl-CoA + Enzyme N6-(dihydrolipoyl)lysine <=> CoA + [Dihydrolipoyllysine-residue (2-methylpropanoyl)transferase] S-(2-methylbutanoyl)dihydrolipoyllysine (R03174, EC 2.3.1.168). Catalysed by 2-oxoisovalerate dehydrogenase E2 component (dihydrolipoyl transacylase): PADK2_07185, PADK2_14030.
- Links Enzyme N6-(dihydrolipoyl)lysine + 3-Methylbutanoyl-CoA and [Dihydrolipoyllysine-residue (2-methylpropanoyl)transferase] S-(3-methylbutanoyl)dihydrolipoyllysine. 3-Methylbutanoyl-CoA + Enzyme N6-(dihydrolipoyl)lysine <=> CoA + [Dihydrolipoyllysine-residue (2-methylpropanoyl)transferase] S-(3-methylbutanoyl)dihydrolipoyllysine (R04097, EC 2.3.1.168). Catalysed by 2-oxoisovalerate dehydrogenase E2 component (dihydrolipoyl transacylase): PADK2_07185, PADK2_14030.
- 2-Oxoglutarate + Thiamin diphosphate => 3-Carboxy-1-hydroxypropyl-ThPP. 2-Oxoglutarate + Thiamin diphosphate <=> 3-Carboxy-1-hydroxypropyl-ThPP + CO2 (R00621, EC 1.2.4.2). Catalysed by 2-oxoglutarate dehydrogenase E1 component: sucA (PADK2_17780).
- 3-Carboxy-1-hydroxypropyl-ThPP + Enzyme N6-(lipoyl)lysine <=> [Dihydrolipoyllysine-residue succinyltransferase] S-succinyldihydrolipoyllysine + Thiamin diphosphate (R03316, EC 1.2.4.2). Catalysed by 2-oxoglutarate dehydrogenase E1 component: sucA.
- Links Thiamin diphosphate + 3-Methyl-2-oxobutanoic acid and 2-Methyl-1-hydroxypropyl-ThPP. 3-Methyl-2-oxobutanoic acid + Thiamin diphosphate <=> 2-Methyl-1-hydroxypropyl-ThPP + CO2 (R07599, EC 1.2.4.4). Catalysed by 2-oxoisovalerate dehydrogenase E1 component subunit alpha: PADK2_07175, PADK2_14040; 2-oxoisovalerate dehydrogenase E1 component subunit beta: PADK2_07180, PADK2_14035.
- Links 2-Methyl-1-hydroxypropyl-ThPP + Enzyme N6-(lipoyl)lysine and Thiamin diphosphate + [Dihydrolipoyllysine-residue (2-methylpropanoyl)transferase] S-(2-methylpropanoyl)dihydrolipoyllysine. 2-Methyl-1-hydroxypropyl-ThPP + Enzyme N6-(lipoyl)lysine <=> [Dihydrolipoyllysine-residue (2-methylpropanoyl)transferase] S-(2-methylpropanoyl)dihydrolipoyllysine + Thiamin diphosphate (R07600, EC 1.2.4.4). Catalysed by 2-oxoisovalerate dehydrogenase E1 component subunit alpha: PADK2_07175, PADK2_14040; 2-oxoisovalerate dehydrogenase E1 component subunit beta: PADK2_07180, PADK2_14035.
- Links Thiamin diphosphate + 4-Methyl-2-oxopentanoate and 3-Methyl-1-hydroxybutyl-ThPP. 4-Methyl-2-oxopentanoate + Thiamin diphosphate <=> 3-Methyl-1-hydroxybutyl-ThPP + CO2 (R07601, EC 1.2.4.4). Catalysed by 2-oxoisovalerate dehydrogenase E1 component subunit alpha: PADK2_07175, PADK2_14040; 2-oxoisovalerate dehydrogenase E1 component subunit beta: PADK2_07180, PADK2_14035.
- Links 3-Methyl-1-hydroxybutyl-ThPP + Enzyme N6-(lipoyl)lysine and Thiamin diphosphate + [Dihydrolipoyllysine-residue (2-methylpropanoyl)transferase] S-(3-methylbutanoyl)dihydrolipoyllysine. 3-Methyl-1-hydroxybutyl-ThPP + Enzyme N6-(lipoyl)lysine <=> [Dihydrolipoyllysine-residue (2-methylpropanoyl)transferase] S-(3-methylbutanoyl)dihydrolipoyllysine + Thiamin diphosphate (R07602, EC 1.2.4.4). Catalysed by 2-oxoisovalerate dehydrogenase E1 component subunit alpha: PADK2_07175, PADK2_14040; 2-oxoisovalerate dehydrogenase E1 component subunit beta: PADK2_07180, PADK2_14035.
- Links Thiamin diphosphate + (S)-3-Methyl-2-oxopentanoic acid and 2-Methyl-1-hydroxybutyl-ThPP. (S)-3-Methyl-2-oxopentanoic acid + Thiamin diphosphate <=> 2-Methyl-1-hydroxybutyl-ThPP + CO2 (R07603, EC 1.2.4.4). Catalysed by 2-oxoisovalerate dehydrogenase E1 component subunit alpha: PADK2_07175, PADK2_14040; 2-oxoisovalerate dehydrogenase E1 component subunit beta: PADK2_07180, PADK2_14035.
- Links 2-Methyl-1-hydroxybutyl-ThPP + Enzyme N6-(lipoyl)lysine and Thiamin diphosphate + [Dihydrolipoyllysine-residue (2-methylpropanoyl)transferase] S-(2-methylbutanoyl)dihydrolipoyllysine. 2-Methyl-1-hydroxybutyl-ThPP + Enzyme N6-(lipoyl)lysine <=> [Dihydrolipoyllysine-residue (2-methylpropanoyl)transferase] S-(2-methylbutanoyl)dihydrolipoyllysine + Thiamin diphosphate (R07604, EC 1.2.4.4). Catalysed by 2-oxoisovalerate dehydrogenase E1 component subunit alpha: PADK2_07175, PADK2_14040; 2-oxoisovalerate dehydrogenase E1 component subunit beta: PADK2_07180, PADK2_14035.
- [Dihydrolipoyllysine-residue succinyltransferase] S-glutaryldihydrolipoyllysine => Enzyme N6-(dihydrolipoyl)lysine + Glutaryl-CoA. Glutaryl-CoA + Enzyme N6-(dihydrolipoyl)lysine <=> CoA + [Dihydrolipoyllysine-residue succinyltransferase] S-glutaryldihydrolipoyllysine (R02571, EC 2.3.1.61). Catalysed by 2-oxoglutarate dehydrogenase E2 component (dihydrolipoamide succinyltransferase): PADK2_17775.
- [Dihydrolipoyllysine-residue succinyltransferase] S-succinyldihydrolipoyllysine => Succinyl-CoA + Enzyme N6-(dihydrolipoyl)lysine. Succinyl-CoA + Enzyme N6-(dihydrolipoyl)lysine <=> CoA + [Dihydrolipoyllysine-residue succinyltransferase] S-succinyldihydrolipoyllysine (R02570, EC 2.3.1.61). Catalysed by 2-oxoglutarate dehydrogenase E2 component (dihydrolipoamide succinyltransferase): PADK2_17775.

## Other genes on the map
- PADK2_04340: lipoate-protein ligase

Name of this pathway: Lipoic acid metabolism - Pseudomonas aeruginosa DK2
KEGG pathway pdk00785
Class: Metabolism > Metabolism of cofactors and vitamins

## Modules complete in this genome
- Glycine cleavage system (M00621)
- Pyruvate oxidation, pyruvate => acetyl-CoA (M00307)
- Lipoic acid biosynthesis, plants and bacteria, octanoyl-ACP => dihydrolipoyl-E2/H (M00881)
